One subsystem of AGORA2 Mycobacterium abscessus 4S 0726 RA, a genome-scale metabolic model of Mycobacterium abscessus 4S 0726 RA, version 2.01: 23 reactions and 31 genes.
Reactions are grouped by the subsystem they have in other AGORA2 strains.

reaction | equation | compartment | EC | gene rule | PMID
5-deoxyadenosine nuclosidase | 5-Deoxyadenosine + H2O → 5-deoxyribose + Adenine | cytoplasm | - | - | -
acetylglutamate kinase | N-acetyl-L-glutamate(2-) + ATP → N-acetyl-L-gamma-glutamyl phosphate(3-) + ADP | cytoplasm | 2.7.2.8 | 1001726.3.1978_19_1.peg | -
Trans-aconitate methyltransferase | trans-Aconitate + S-Adenosyl-L-methionine → E-3-carboxy-2-pentenedioate 6-methyl ester + S-Adenosyl-L-homocysteine | cytoplasm | 2.1.1.144 | HJ85_RS10995 | -
acetylornithine transaminase | N(2)-acetyl-L-ornithine + 2-Oxoglutarate ⇌ 2-acetamido-5-oxopentanoate + L-glutamate | cytoplasm | 2.6.1.11 | 1001726.3.1977_7.peg | -
glutamate 5-kinase | ATP + L-glutamate → ADP + L-Glutamate 5-phosphate | cytoplasm | 2.7.2.11 | 1001726.3.1425.peg | -
Glutamate-5-semialdehyde dehydrogenase, reversible | L-Glutamate 5-phosphate + H+ + NADPH ⇌ L-Glutamate 5-semialdehyde + NADP+ + phosphate | cytoplasm | 1.2.1.41 | 1001726.3.1431.peg | -
allophanate hydrolase | Allophanate + H2O + 3 H+ → 2 CO2 + 2 Ammonium | cytoplasm | 3.5.1.54 | HJ85_RS16315 or (HJ85_RS02960 and HJ85_RS02965) | -
amidase | 4-Guanidinobutanamide + H2O → 4-Guanidinobutanoate + Ammonium | cytoplasm | 3.5.1.4 | HJ85_RS12425 or HJ85_RS11125 | -
amidase | H2O + 2-Phenylacetamide → Ammonium + phenylacetate | cytoplasm | 3.5.1.4 | HJ85_RS12425 or HJ85_RS11125 | -
amidase | Acetamide + H2O → Acetate + Ammonium | cytoplasm | 3.5.1.4 | HJ85_RS12425 or HJ85_RS11125 | -
amidase | Acrylamide + H2O → acrylate + Ammonium | cytoplasm | 3.5.1.4 | HJ85_RS11125 or HJ85_RS12425 | -
Arginine deiminase | L-arginine + H2O → L-citrulline + Ammonium | cytoplasm | 3.5.3.6 | HJ85_RS18480 | -
arginine decarboxylase | L-arginine + H+ → agmatinium(2+) + CO2 | cytoplasm | 4.1.1.19 | HJ85_RS12520 | -
Agmantine deiminase | agmatinium(2+) + H2O → N-Carbamoylputrescine + Ammonium | cytoplasm | 3.5.3.12 | HJ85_RS12430 or HJ85_RS19880 or HJ85_RS20940 | -
L-Erythro-4-Hydroxyglutamate:2-Oxoglutarate Aminotransferase | 2-Oxoglutarate + erythro-4-hydroxy-L-glutamate(1-) → 4-hydroxy-2-oxoglutarate(2-) + L-glutamate | cytoplasm | 2.6.1.1 | HJ85_RS07115 or HJ85_RS08315 or HJ85_RS19585 or HJ85_RS17330 or HJ85_RS22570 | -
5-Methylthioadenosine Phosphorylase | 5-Methylthioadenosine + phosphate → 5-Methylthio-5-deoxy-D-ribose 1-phosphate + Adenine | cytoplasm | 2.4.2.28 | HJ85_RS05260 | -
5-methylthioribose kinase | 5-Methylthio-D-ribose + ATP → 5-Methylthio-5-deoxy-D-ribose 1-phosphate + ADP + H+ | cytoplasm | 2.7.1.100 | HJ85_RS22145 | -
ornithine transaminase | 2-Oxoglutarate + Ornithine → L-Glutamate 5-semialdehyde + L-glutamate | cytoplasm | 2.6.1.13 | HJ85_RS05860 | -
L-ProlineNADP+ 5-oxidoreductase | NADP+ + L-proline ⇌ 1-Pyrroline-5-carboxylate + 2 H+ + NADPH | cytoplasm | 1.5.1.2 | HJ85_RS05025 | -
L-ProlineNAD+ 5-Oxidoreductase | NAD+ + L-proline → 1-Pyrroline-5-carboxylate + 2 H+ + NADH | cytoplasm | 1.5.1.2, 1.5.99.8 | HJ85_RS05025 | -
Proline Dehydrogenase | FAD + L-proline → 1-Pyrroline-5-carboxylate + FADH2 + H+ | cytoplasm | 1.5.-.-, 1.5.99.8 | HJ85_RS17440 | -
Proline dehydrogenase (trans-4-Hydroxy-L-proline) | trans-4-hydroxy-L-proline + FAD ⇌ L-1-Pyrroline-3-hydroxy-5-carboxylate + FADH2 + H+ | cytoplasm | 1.5.99.8 | HJ85_RS17440 | -
urease | H2O + 2 H+ + Urea → CO2 + 2 Ammonium | cytoplasm | 3.5.1.5 | (HJ85_RS12985 and HJ85_RS12990 and HJ85_RS12980) or (unknown gene and HJ85_RS12970 and HJ85_RS12965 and HJ85_RS12975) | -

Genes: 1001726.3.1978_19_1.peg, HJ85_RS10995, 1001726.3.1977_7.peg, HJ85_RS12430, HJ85_RS19880, HJ85_RS20940, HJ85_RS16315, HJ85_RS02960, HJ85_RS02965, HJ85_RS12425, HJ85_RS11125, HJ85_RS18480, HJ85_RS12520, HJ85_RS07115, HJ85_RS08315, HJ85_RS19585, HJ85_RS17330, HJ85_RS22570, 1001726.3.1431.peg, 1001726.3.1425.peg, HJ85_RS05260, HJ85_RS22145, HJ85_RS05860, HJ85_RS05025, HJ85_RS17440, HJ85_RS12985, HJ85_RS12990, HJ85_RS12980, HJ85_RS12970, HJ85_RS12965, HJ85_RS12975

Subsystem: Arginine and proline metabolism